Pathway: beta-Alanine metabolism - Corynebacterium glutamicum ATCC 13032 (Kyowa Hakko)
KEGG pathway cgl00410
Organism: Corynebacterium glutamicum ATCC 13032 (Kyowa Hakko) (Prokaryotes > Bacteria > Actinomycetota > Corynebacterium)
Genes are placed on KEGG's reference pathway by orthology. The organism may not use every step.
Class: Metabolism > Metabolism of other amino acids

Reactions:
  3-Oxopropanoate => Acetyl-CoA. 3-Oxopropanoate + CoA + NAD+ <=> Acetyl-CoA + CO2 + NADH + H+ (R00705, EC 1.2.1.18, 1.2.1.27). Catalysed by malonate-semialdehyde dehydrogenase (acetylating) / methylmalonate-semialdehyde dehydrogenase: Cgl0160.
  3-Oxopropanoate => Acetyl-CoA. 3-Oxopropanoate + CoA + NADP+ <=> Acetyl-CoA + CO2 + NADPH + H+ (R00706, EC 1.2.1.18). Catalysed by malonate-semialdehyde dehydrogenase (acetylating) / methylmalonate-semialdehyde dehydrogenase: Cgl0160.
  beta-Alanine <=> 3-Oxopropanoate. beta-Alanine + 2-Oxoglutarate <=> 3-Oxopropanoate + L-Glutamate (R00908, EC 2.6.1.19, 2.6.1.55). Catalysed by 4-aminobutyrate aminotransferase / (S)-3-amino-2-methylpropionate transaminase / 5-aminovalerate transaminase: Cgl0479; taurine---2-oxoglutarate transaminase: Cgl2441.
  beta-Alanine => Pantothenate. ATP + (R)-Pantoate + beta-Alanine <=> AMP + Diphosphate + Pantothenate (R02473, EC 6.3.2.1). Catalysed by pantoate--beta-alanine ligase: Cgl0113, Cgl2688.
  L-Aspartate => beta-Alanine. L-Aspartate <=> beta-Alanine + CO2 (R00489, EC 4.1.1.11). Catalysed by aspartate 1-decarboxylase: Cgl0135.
  3-Aminopropanal => beta-Alanine. 3-Aminopropanal + NAD+ + H2O <=> beta-Alanine + NADH + H+ (R00904, EC 1.2.1.3). Catalysed by aldehyde dehydrogenase (NAD+): Cgl0546, Cgl2668.
  4-Aminobutyraldehyde => 4-Aminobutanoate. 4-Aminobutyraldehyde + NAD+ + H2O <=> 4-Aminobutanoate + NADH + H+ (R02549, EC 1.2.1.3). Catalysed by aldehyde dehydrogenase (NAD+): Cgl0546, Cgl2668.
